Murein Recycling in an organism or community that the file does not name
Subsystem of SRR9222398.asm1 (Gibbons-Lab/2021_microbiome_course_data), a genome-scale metabolic model of an organism or community that the file does not name. It holds 33 reactions and 28 genes.
The model file names no subsystems; reactions are grouped by the subsystem or pathway that their identifiers have in BiGG, VMH, KEGG or MetaCyc, so a group may be only a fragment of its pathway.

- D-Alanyl-D-alanine + H2O -> 2 D-Alanine in the cytosol. D-alanine-D-alanine dipeptidase (EC 3.4.13.22), encoded by k141_46_3. Rhea 20661, 20662; KEGG R07651; MetaNetX MNXR95675.
- H2O + Two disacharide linked murein units, pentapeptide crosslinked tetrapeptide (A2pm->D-ala) (middle of chain) -> Two linked disacharide pentapeptide and tetrapeptide murein units (uncrosslinked, middle of chain) in the periplasm. Murein D,D-endopeptidase (murein5px4p) (periplasm), encoded by k141_143_6 or k141_57_45. MetaNetX MNXR101436.
- H2O + Three disacharide linked murein units (tetrapeptide crosslinked tetrapeptide (A2pm->D-ala) & tetrapeptide corsslinked tetrapeptide (A2pm->D-ala)) (middle of chain) -> Three disacharide linked murein units (tetrapeptide crosslinked tetrapeptide (A2pm->D-ala), one uncrosslinked tetrapaptide) (middle of chain) in the periplasm. Murein D,D-endopeptidase (murein4px4px4p) (periplasm), encoded by k141_143_6 or k141_57_45. MetaNetX MNXR143211.
- Three disacharide linked murein units (tetrapeptide crosslinked tetrapeptide (A2pm->D-ala), one uncrosslinked tetrapaptide) (middle of chain) -> N-Acetyl-D-glucosamine(anhydrous)N-Acetylmuramyl-tetrapeptide + Two disacharide linked murein units, tetrapeptide corsslinked tetrapeptide (A2pm->D-ala) (middle of chain) in the periplasm. Murein lytic transglycosylase (murein4px4p4p) (periplasm), encoded by k141_57_21. MetaNetX MNXR143248.
- N-Acetyl-D-glucosamine(anhydrous)N-Acetylmuramyl-tetrapeptide + H2O -> L-alanine-D-glutamate-meso-2,6-diaminoheptanedioate-D-alanine + N-Acetyl-D-glucosamine(anhydrous)N-Acetylmuramic acid in the periplasm. N-Acetyl-D-glucosamine(anhydrous)N-Acetylmuramyl-tetrapeptide amidase (periplasm), encoded by k141_143_32 or k141_26_23. MetaNetX MNXR95546.
- L-alanine-D-glutamate-meso-2,6-diaminoheptanedioate-D-alanine [periplasm] + ATP [cytosol] + H2O [cytosol] -> L-alanine-D-glutamate-meso-2,6-diaminoheptanedioate-D-alanine [cytosol] + ADP [cytosol] + H+ [cytosol] + Phosphate [cytosol]. Tetrapeptide (LalaDgluMdapDala) transport via ABC system (periplasm), encoded by k141_151_83 or k141_151_84 or k141_26_32 or (k141_151_83 and k141_151_84) or (k141_127_8 and k141_26_31 and k141_26_32 and k141_26_34) or (k141_127_10 and k141_127_8 and k141_26_30 and k141_26_32 and k141_26_34) or (k141_127_8 and k141_26_30 and k141_26_31 and k141_26_32 and k141_26_34). MetaNetX MNXR95050.
- L-alanine-D-glutamate-meso-2,6-diaminoheptanedioate-D-alanine + H2O -> L-alanine-D-glutamate-meso-2,6-diaminoheptanedioate + D-Alanine in the cytosol. Tetrapeptide L,D-carboxypeptidase, encoded by k141_151_87 or k141_67_48. MetaNetX MNXR95049.
- L-alanine-D-glutamate-meso-2,6-diaminoheptanedioate + H2O -> Meso-2,6-Diaminoheptanedioate + L-alanine-D-glutamate in the cytosol. L-alanyl-gamma-D-glutamyl-meso-diaminopimelate hydrolase, no gene assigned. MetaNetX MNXR101002.
- L-alanine-D-glutamate <-> L-alanine-L-glutamate in the cytosol. L-alanyl-gamma-glutamate epimerase (EC 5.1.1.20), encoded by k141_151_81. Rhea 28394, 28395; KEGG R10938; MetaNetX MNXR95690.
- L-alanine-L-glutamate + H2O -> L-Alanine + L-Glutamate in the cytosol. L-alanyl-gamma-L-glutamate peptidase (EC 3.4.13.18), no gene assigned. Rhea 29335, 29336; MetaNetX MNXR101011.
- L-alanine-D-glutamate-meso-2,6-diaminoheptanedioate + ATP + UDP-N-acetylmuramate -> ADP + H+ + Phosphate + UDP-N-acetylmuramoyl-L-alanyl-D-gamma-glutamyl-meso-2,6-diaminopimelate in the cytosol. UDP-N-acetylmuramate:L-alanyl-gamma-D-glutamyl-meso-diaminopimelate ligase, encoded by k141_144_1. MetaNetX MNXR143440.
- L-alanine-D-glutamate-meso-2,6-diaminoheptanedioate-D-alanine + ATP + UDP-N-acetylmuramate -> ADP + H+ + Phosphate + UDP-N-acetylmuramoyl-L-alanyl-D-gamma-glutamyl-meso-2,6-diaminopimelate-D-alanine in the cytosol. UDP-N-acetylmuramate:L-alanyl-gamma-D-glutamyl-meso-diaminopimelate-D-alanine ligase, encoded by k141_144_1. MetaNetX MNXR143441.
- H2O + UDP-N-acetylmuramoyl-L-alanyl-D-gamma-glutamyl-meso-2,6-diaminopimelate-D-alanine -> D-Alanine + UDP-N-acetylmuramoyl-L-alanyl-D-gamma-glutamyl-meso-2,6-diaminopimelate in the cytosol. UDP-N-acetylmuramoyl-L-alanyl-D-gamma-glutamyl-meso-2,6-diaminopimelate-D-alanine L,D-carboxypeptidase, encoded by k141_151_87 or k141_67_48. MetaNetX MNXR105116.
- N-Acetyl-D-glucosamine(anhydrous)N-Acetylmuramyl-tetrapeptide [periplasm] + H+ [periplasm] -> N-Acetyl-D-glucosamine(anhydrous)N-Acetylmuramyl-tetrapeptide [cytosol] + H+ [cytosol]. GlcNAc-anhMurNAc tetrapeptide transport in via proton symport (periplasm), no gene assigned. MetaNetX MNXR95549.
- N-Acetyl-D-glucosamine(anhydrous)N-Acetylmuramyl-tetrapeptide + H2O -> L-alanine-D-glutamate-meso-2,6-diaminoheptanedioate-D-alanine + N-Acetyl-D-glucosamine(anhydrous)N-Acetylmuramic acid in the cytosol. N-Acetyl-D-glucosamine(anhydrous)N-Acetylmuramyl-tetrapeptide amidase, encoded by k141_143_32 or k141_26_23. MetaNetX MNXR95546.
- N-Acetyl-D-glucosamine(anhydrous)N-Acetylmuramic acid + H2O -> N-Acetyl-D-glucosamine + 1,6-anhydrous-N-Acetylmuramate in the cytosol. N-Acetyl-D-glucosamine(anhydrous)N-Acetylmuramyl beta -1,4-N-acetylglucosaminidase, encoded by k141_150_68 or k141_23_8 or k141_24_39 or k141_26_170. MetaNetX MNXR95550.
- N-Acetyl-D-glucosamine + ATP -> N-Acetyl-D-glucosamine 6-phosphate + ADP + H+ in the cytosol. N-acetylglucosamine kinase (EC 2.7.1.59), encoded by k141_150_94 or k141_151_31. Rhea 17417, 17418; KEGG R01201; MetaNetX MNXR95249.
- 1,6-anhydrous-N-Acetylmuramate + ATP + H2O -> N-acetylmuramate 6-phosphate + ADP + H+ in the cytosol. 1,6-anhydrous-N-Acetylmuramate kinase, encoded by k141_23_10. MetaNetX MNXR95840.
- N-Acetyl-D-glucosamine(anhydrous)N-Acetylmuramyl-tetrapeptide + H2O -> D-Alanine + N-Acetyl-D-glucosamine(anhydrous)N-Acetylmuramyl-tripeptide in the cytosol. N-Acetyl-D-glucosamine(anhydrous)N-Acetylmuramyl-tetrapeptide L,D-carboxypeptidase, encoded by k141_151_87 or k141_67_48. MetaNetX MNXR95547.
- N-Acetyl-D-glucosamine(anhydrous)N-Acetylmuramyl-tripeptide + H2O -> L-alanine-D-glutamate-meso-2,6-diaminoheptanedioate + N-Acetyl-D-glucosamine(anhydrous)N-Acetylmuramic acid in the cytosol. N-Acetyl-D-glucosamine(anhydrous)N-Acetylmuramyl-tripeptide amidase, encoded by k141_143_32 or k141_26_23. MetaNetX MNXR95543.
- N-Acetyl-D-glucosamine(anhydrous)N-Acetylmuramyl-tripeptide + H2O -> N-Acetyl-D-glucosamine + 1,6-anhydrous-N-Acetylmuramyl-tripeptide in the cytosol. N-Acetyl-D-glucosamine(anhydrous)N-Acetylmuramyl-tripeptide beta -1,4-N-acetylglucosaminidase, encoded by k141_150_68 or k141_23_8 or k141_24_39 or k141_26_170. MetaNetX MNXR95544.
- 1,6-anhydrous-N-Acetylmuramyl-tripeptide + H2O -> L-alanine-D-glutamate-meso-2,6-diaminoheptanedioate + 1,6-anhydrous-N-Acetylmuramate in the cytosol. Anhydrous-N-Acetylmuramyl-tripeptide amidase, encoded by k141_143_32 or k141_26_23. MetaNetX MNXR95792.
- N-Acetyl-D-glucosamine(anhydrous)N-Acetylmuramyl-tetrapeptide + H2O -> N-Acetyl-D-glucosamine + 1,6-anhydrous-N-Acetylmuramyl-tetrapeptide in the cytosol. N-Acetyl-D-glucosamine(anhydrous)N-Acetylmuramyl-tetrapeptide beta -1,4-N-acetylglucosaminidase, encoded by k141_150_68 or k141_23_8 or k141_24_39 or k141_26_170. MetaNetX MNXR95548.
- 1,6-anhydrous-N-Acetylmuramyl-tetrapeptide + H2O -> L-alanine-D-glutamate-meso-2,6-diaminoheptanedioate-D-alanine + 1,6-anhydrous-N-Acetylmuramate in the cytosol. Anhydrous-N-Acetylmuramyl-tetrapeptide amidase, encoded by k141_143_32 or k141_26_23. MetaNetX MNXR95793.
- 1,6-anhydrous-N-Acetylmuramyl-tetrapeptide + H2O -> D-Alanine + 1,6-anhydrous-N-Acetylmuramyl-tripeptide in the cytosol. Anhydrous-N-Acetylmuramyl-tetrapeptide L,D-carboxypeptidase, encoded by k141_151_87 or k141_67_48. MetaNetX MNXR95794.
- H2O + Two disacharide linked murein units, tetrapeptide corsslinked tetrapeptide (A2pm->D-ala) (middle of chain) -> Two linked disacharide tetrapeptide murein units (uncrosslinked, middle of chain) in the periplasm. Murein D,D-endopeptidase (murein4px4p) (periplasm), encoded by k141_143_6 or k141_57_45. MetaNetX MNXR143210.
- Two linked disacharide tetrapeptide murein units (uncrosslinked, middle of chain) -> 2 N-Acetyl-D-glucosamine(anhydrous)N-Acetylmuramyl-tetrapeptide in the periplasm. Murein lytic transglycosylase (murein4p4p) (periplasm), encoded by k141_57_21. MetaNetX MNXR143245.
- H2O + Two disacharide linked murein units, pentapeptide corsslinked tripeptide (A2pm->A2pm) (middle of chain) -> Two linked disacharide pentapeptide and tripeptide murein units (uncrosslinked, middle of chain) in the periplasm. Murein L,D-endopeptidase (murein5px3p) (periplasm), encoded by k141_36_48 or k141_85_24 or k141_91_41. MetaNetX MNXR143243.
- Two linked disacharide tetrapeptide and tripeptide murein units (uncrosslinked, middle of chain) -> N-Acetyl-D-glucosamine(anhydrous)N-Acetylmuramyl-tripeptide + N-Acetyl-D-glucosamine(anhydrous)N-Acetylmuramyl-tetrapeptide in the periplasm. Murein lytic transglycosylase (murein4p3p) (periplasm), encoded by k141_57_21. MetaNetX MNXR143246.
- N-Acetyl-D-glucosamine(anhydrous)N-Acetylmuramyl-tripeptide + H2O -> L-alanine-D-glutamate-meso-2,6-diaminoheptanedioate + N-Acetyl-D-glucosamine(anhydrous)N-Acetylmuramic acid in the periplasm. N-Acetyl-D-glucosamine(anhydrous)N-Acetylmuramyl-tripeptide amidase (periplasm), encoded by k141_143_32 or k141_26_23. MetaNetX MNXR95543.
- L-alanine-D-glutamate-meso-2,6-diaminoheptanedioate [periplasm] + ATP [cytosol] + H2O [cytosol] -> L-alanine-D-glutamate-meso-2,6-diaminoheptanedioate [cytosol] + ADP [cytosol] + H+ [cytosol] + Phosphate [cytosol]. Tripeptide (LalaDgluMdap) transport via ABC system (periplasm), encoded by k141_151_83 or k141_151_84 or k141_26_32 or (k141_151_83 and k141_151_84) or (k141_127_10 and k141_127_8 and k141_26_30 and k141_26_32 and k141_26_34) or (k141_127_8 and k141_26_30 and k141_26_31 and k141_26_32 and k141_26_34). MetaNetX MNXR94970.
- N-Acetyl-D-glucosamine(anhydrous)N-Acetylmuramyl-tripeptide [periplasm] + H+ [periplasm] -> N-Acetyl-D-glucosamine(anhydrous)N-Acetylmuramyl-tripeptide [cytosol] + H+ [cytosol]. GlcNAc-anhMurNAc tripeptide transport in via proton symport (periplasm), no gene assigned. MetaNetX MNXR95545.
- Two linked disacharide tripeptide murein units (uncrosslinked, middle of chain) -> 2 N-Acetyl-D-glucosamine(anhydrous)N-Acetylmuramyl-tripeptide in the periplasm. Murein lytic transglycosylase (murein3p3p) (periplasm), encoded by k141_57_21. MetaNetX MNXR143247.